# Biosynthesis of secondary metabolites - Lelliottia amnigena (part 1 of 3)
KEGG pathway laz01110
Organism: Lelliottia amnigena (Prokaryotes > Bacteria > Enterobacteria > Lelliottia)
Derived from the reference map by orthology, which does not show that the pathway is active here.
Class: Pathway map

[Heme biosynthesis, plants and bacteria, glutamate => heme (module M00121, complete in this genome)]
Step 1: L-Glutamate <=> L-Glutamyl-tRNA(Glu). tRNA(Glu) + L-Glutamate + ATP <=> L-Glutamyl-tRNA(Glu) + Diphosphate + AMP (R05578, EC 6.1.1.17). Catalysed by glutamyl-tRNA synthetase: A8A57_15105.
Step 2: L-Glutamyl-tRNA(Glu) <=> (S)-4-Amino-5-oxopentanoate. L-Glutamyl-tRNA(Glu) + NADPH + H+ <=> (S)-4-Amino-5-oxopentanoate + tRNA(Glu) + NADP+ (R04109, EC 1.2.1.70). Catalysed by glutamyl-tRNA reductase: A8A57_12205.
Step 3: (S)-4-Amino-5-oxopentanoate <=> 5-Aminolevulinate. 5-Aminolevulinate <=> (S)-4-Amino-5-oxopentanoate (R02272, EC 5.4.3.8). Catalysed by glutamate-1-semialdehyde 2,1-aminomutase: A8A57_03965.
Step 4: 5-Aminolevulinate <=> Porphobilinogen. 2 5-Aminolevulinate <=> Porphobilinogen + 2 H2O (R00036, EC 4.2.1.24). Catalysed by porphobilinogen synthase: A8A57_04465.
Step 5: Porphobilinogen <=> Hydroxymethylbilane. 4 Porphobilinogen + H2O <=> Hydroxymethylbilane + 4 Ammonia (R00084, EC 2.5.1.61). Catalysed by hydroxymethylbilane synthase: A8A57_20745.
Step 6: Hydroxymethylbilane <=> Uroporphyrinogen III. Hydroxymethylbilane <=> Uroporphyrinogen III + H2O (R03165, EC 4.2.1.75). Catalysed by uroporphyrinogen-III synthase: A8A57_20750.
Step 7: Uroporphyrinogen III <=> Coproporphyrinogen III. Uroporphyrinogen III <=> Coproporphyrinogen III + 4 CO2 (R03197, EC 4.1.1.37). Catalysed by uroporphyrinogen decarboxylase: A8A57_01260.
Step 8: Coproporphyrinogen III <=> Protoporphyrinogen IX. Coproporphyrinogen III + Oxygen <=> Protoporphyrinogen IX + 2 CO2 + 2 H2O (R03220, EC 1.3.3.3). Catalysed by coproporphyrinogen III oxidase: A8A57_15265. Alternatively: Coproporphyrinogen III + 2 S-Adenosyl-L-methionine <=> Protoporphyrinogen IX + 2 CO2 + 2 L-Methionine + 2 5'-Deoxyadenosine (R06895, EC 1.3.98.3). Catalysed by oxygen-independent coproporphyrinogen III oxidase: A8A57_21450.
Step 9: Protoporphyrinogen IX <=> Protoporphyrin. Protoporphyrinogen IX + 3 Quinone <=> Protoporphyrin + 3 Hydroquinone (R09489, EC 1.3.5.3). Catalysed by menaquinone-dependent protoporphyrinogen oxidase: hemG (A8A57_20550).
Step 10: Protoporphyrin <=> Heme. Protoporphyrin + Fe2+ <=> Heme + 2 H+ (R00310, EC 4.98.1.1). Catalysed by protoporphyrin/coproporphyrin ferrochelatase: A8A57_05140.

[Valine/isoleucine biosynthesis, pyruvate => valine / 2-oxobutanoate => isoleucine (module M00019, complete in this genome)]
Step 1: Pyruvate <=> (S)-2-Acetolactate. (S)-2-Acetolactate + CO2 <=> 2 Pyruvate (R00226, EC 2.2.1.6). Catalysed by acetolactate synthase I/II/III large subunit: A8A57_00370, A8A57_03595, A8A57_10160, A8A57_17370, A8A57_20900; acetolactate synthase I/III small subunit: A8A57_00375, A8A57_03600; acetolactate synthase II small subunit: A8A57_20895.
Step 2: (S)-2-Acetolactate <=> 3-Hydroxy-3-methyl-2-oxobutanoic acid (R05071, EC 1.1.1.86). Catalysed by ketol-acid reductoisomerase: A8A57_20870.
Step 3: 3-Hydroxy-3-methyl-2-oxobutanoic acid <=> (R)-2,3-Dihydroxy-3-methylbutanoate. (R)-2,3-Dihydroxy-3-methylbutanoate + NADP+ <=> 3-Hydroxy-3-methyl-2-oxobutanoic acid + NADPH + H+ (R04440, EC 1.1.1.86). Catalysed by ketol-acid reductoisomerase: A8A57_20870.
* Alternative to steps 2-3: (S)-2-Acetolactate => (R)-2,3-Dihydroxy-3-methylbutanoate. (R)-2,3-Dihydroxy-3-methylbutanoate + NADP+ <=> (S)-2-Acetolactate + NADPH + H+ (R04439, EC 1.1.1.86). Catalysed by ketol-acid reductoisomerase: A8A57_20870.
Step 4: (R)-2,3-Dihydroxy-3-methylbutanoate <=> 3-Methyl-2-oxobutanoic acid. (R)-2,3-Dihydroxy-3-methylbutanoate <=> 3-Methyl-2-oxobutanoic acid + H2O (R04441, EC 4.2.1.9). Catalysed by dihydroxy-acid dehydratase: A8A57_20885.
Step 5: 3-Methyl-2-oxobutanoic acid <=> L-Valine. L-Valine + 2-Oxoglutarate <=> 3-Methyl-2-oxobutanoic acid + L-Glutamate (R01214, EC 2.6.1.42). Catalysed by branched-chain amino acid aminotransferase: A8A57_20890.
Step 6: New starting compound: 2-Oxobutanoate <=> (S)-2-Aceto-2-hydroxybutanoate. Pyruvate + 2-Oxobutanoate <=> (S)-2-Aceto-2-hydroxybutanoate + CO2 (R08648, EC 2.2.1.6). Catalysed by acetolactate synthase I/II/III large subunit: A8A57_00370, A8A57_03595, A8A57_10160, A8A57_17370, A8A57_20900; acetolactate synthase I/III small subunit: A8A57_00375, A8A57_03600; acetolactate synthase II small subunit: A8A57_20895.
Step 7: (S)-2-Aceto-2-hydroxybutanoate <=> (R)-3-Hydroxy-3-methyl-2-oxopentanoate (R05069, EC 1.1.1.86). Catalysed by ketol-acid reductoisomerase: A8A57_20870.
Step 8: (R)-3-Hydroxy-3-methyl-2-oxopentanoate <=> (R)-2,3-Dihydroxy-3-methylpentanoate. (R)-2,3-Dihydroxy-3-methylpentanoate + NADP+ <=> (R)-3-Hydroxy-3-methyl-2-oxopentanoate + NADPH + H+ (R05068, EC 1.1.1.86). Catalysed by ketol-acid reductoisomerase: A8A57_20870.
Step 9: (R)-2,3-Dihydroxy-3-methylpentanoate <=> (S)-3-Methyl-2-oxopentanoic acid. (R)-2,3-Dihydroxy-3-methylpentanoate <=> (S)-3-Methyl-2-oxopentanoic acid + H2O (R05070, EC 4.2.1.9). Catalysed by dihydroxy-acid dehydratase: A8A57_20885.
Step 10: (S)-3-Methyl-2-oxopentanoic acid <=> L-Isoleucine. L-Isoleucine + 2-Oxoglutarate <=> (S)-3-Methyl-2-oxopentanoic acid + L-Glutamate (R02199, EC 2.6.1.42). Catalysed by branched-chain amino acid aminotransferase: A8A57_20890.

[Histidine biosynthesis, PRPP => histidine (module M00026, complete in this genome)]
Step 1: 5-Phospho-alpha-D-ribose 1-diphosphate <=> 1-(5-Phospho-D-ribosyl)-ATP. 1-(5-Phospho-D-ribosyl)-ATP + Diphosphate <=> ATP + 5-Phospho-alpha-D-ribose 1-diphosphate (R01071, EC 2.4.2.17). Catalysed by ATP phosphoribosyltransferase: A8A57_13685.
Step 2: 1-(5-Phospho-D-ribosyl)-ATP <=> Phosphoribosyl-AMP. 1-(5-Phospho-D-ribosyl)-ATP + H2O <=> Phosphoribosyl-AMP + Diphosphate (R04035, EC 3.6.1.31). Catalysed by phosphoribosyl-AMP cyclohydrolase / phosphoribosyl-ATP pyrophosphohydrolase: A8A57_13720.
Step 3: Phosphoribosyl-AMP <=> 5-(5-Phospho-D-ribosylaminoformimino)-1-(5-phosphoribosyl)-imidazole-4-carboxamide. Phosphoribosyl-AMP + H2O <=> 5-(5-Phospho-D-ribosylaminoformimino)-1-(5-phosphoribosyl)-imidazole-4-carboxamide (R04037, EC 3.5.4.19). Catalysed by phosphoribosyl-AMP cyclohydrolase / phosphoribosyl-ATP pyrophosphohydrolase: A8A57_13720.
Step 4: 5-(5-Phospho-D-ribosylaminoformimino)-1-(5-phosphoribosyl)-imidazole-4-carboxamide <=> N-(5'-Phospho-D-1'-ribulosylformimino)-5-amino-1-(5''-phospho-D-ribosyl)-4-imidazolecarboxamide (R04640, EC 5.3.1.16). Catalysed by phosphoribosylformimino-5-aminoimidazole carboxamide ribotide isomerase: A8A57_13710.
Step 5: N-(5'-Phospho-D-1'-ribulosylformimino)-5-amino-1-(5''-phospho-D-ribosyl)-4-imidazolecarboxamide <=> D-erythro-1-(Imidazol-4-yl)glycerol 3-phosphate. N-(5'-Phospho-D-1'-ribulosylformimino)-5-amino-1-(5''-phospho-D-ribosyl)-4-imidazolecarboxamide + L-Glutamine <=> D-erythro-1-(Imidazol-4-yl)glycerol 3-phosphate + 1-(5'-Phosphoribosyl)-5-amino-4-imidazolecarboxamide + L-Glutamate (R04558, EC 4.3.2.10). Catalysed by imidazole glycerol-phosphate synthase subunit HisF: A8A57_13715; imidazole glycerol-phosphate synthase subunit HisH: A8A57_13705.
Step 6: D-erythro-1-(Imidazol-4-yl)glycerol 3-phosphate <=> 3-(Imidazol-4-yl)-2-oxopropyl phosphate. D-erythro-1-(Imidazol-4-yl)glycerol 3-phosphate <=> 3-(Imidazol-4-yl)-2-oxopropyl phosphate + H2O (R03457, EC 4.2.1.19). Catalysed by imidazoleglycerol-phosphate dehydratase / histidinol-phosphatase: A8A57_13700.
Step 7: 3-(Imidazol-4-yl)-2-oxopropyl phosphate <=> L-Histidinol phosphate. L-Histidinol phosphate + 2-Oxoglutarate <=> 3-(Imidazol-4-yl)-2-oxopropyl phosphate + L-Glutamate (R03243, EC 2.6.1.9). Catalysed by histidinol-phosphate aminotransferase: A8A57_13695.
Step 8: L-Histidinol phosphate <=> L-Histidinol. L-Histidinol phosphate + H2O <=> L-Histidinol + Orthophosphate (R03013, EC 3.1.3.15). Catalysed by imidazoleglycerol-phosphate dehydratase / histidinol-phosphatase: A8A57_13700.
Step 9: L-Histidinol <=> L-Histidinal. L-Histidinol + NAD+ <=> L-Histidinal + NADH + H+ (R03012, EC 1.1.1.23). Catalysed by histidinol dehydrogenase: A8A57_13690.
Step 10: L-Histidinal <=> L-Histidine. L-Histidinal + H2O + NAD+ <=> L-Histidine + NADH + H+ (R01163, EC 1.1.1.23). Catalysed by histidinol dehydrogenase: A8A57_13690.

[Riboflavin biosynthesis, plants and bacteria, GTP => riboflavin/FMN/FAD (module M00125, complete in this genome)]
Step 1: GTP <=> 2,5-Diamino-6-(5-phospho-D-ribosylamino)pyrimidin-4(3H)-one. GTP + 4 H2O <=> Formate + 2,5-Diamino-6-(5-phospho-D-ribosylamino)pyrimidin-4(3H)-one + 2 Orthophosphate (R00425, EC 3.5.4.25). Catalysed by GTP cyclohydrolase II: A8A57_11765.
Step 2: 2,5-Diamino-6-(5-phospho-D-ribosylamino)pyrimidin-4(3H)-one <=> 5-Amino-6-(5'-phosphoribosylamino)uracil. 2,5-Diamino-6-(5-phospho-D-ribosylamino)pyrimidin-4(3H)-one + H2O <=> 5-Amino-6-(5'-phosphoribosylamino)uracil + Ammonia (R03459, EC 3.5.4.26). Catalysed by diaminohydroxyphosphoribosylaminopyrimidine deaminase / 5-amino-6-(5-phosphoribosylamino)uracil reductase: A8A57_04690.
Step 3: 5-Amino-6-(5'-phosphoribosylamino)uracil <=> 5-Amino-6-(5'-phospho-D-ribitylamino)uracil. 5-Amino-6-(5'-phospho-D-ribitylamino)uracil + NADP+ <=> 5-Amino-6-(5'-phosphoribosylamino)uracil + NADPH + H+ (R03458, EC 1.1.1.193). Catalysed by diaminohydroxyphosphoribosylaminopyrimidine deaminase / 5-amino-6-(5-phosphoribosylamino)uracil reductase: A8A57_04690.
Step 4: 5-Amino-6-(5'-phospho-D-ribitylamino)uracil <=> 5-Amino-6-(1-D-ribitylamino)uracil. 5-Amino-6-(5'-phospho-D-ribitylamino)uracil + H2O <=> 5-Amino-6-(1-D-ribitylamino)uracil + Orthophosphate (R07280, EC 3.1.3.104). Catalysed by FMN hydrolase / 5-amino-6-(5-phospho-D-ribitylamino)uracil phosphatase: A8A57_07175; FMN hydrolase / 5-amino-6-(5-phospho-D-ribitylamino)uracil phosphatase: A8A57_20710.
Step 5: New starting compound: D-Ribulose 5-phosphate <=> L-3,4-Dihydroxybutan-2-one 4-phosphate. D-Ribulose 5-phosphate <=> L-3,4-Dihydroxybutan-2-one 4-phosphate + Formate (R07281, EC 4.1.99.12). Catalysed by 3,4-dihydroxy 2-butanone 4-phosphate synthase: A8A57_18110.
Step 6: 5-Amino-6-(1-D-ribitylamino)uracil + L-3,4-Dihydroxybutan-2-one 4-phosphate <=> 6,7-Dimethyl-8-(D-ribityl)lumazine. 5-Amino-6-(1-D-ribitylamino)uracil + L-3,4-Dihydroxybutan-2-one 4-phosphate <=> 6,7-Dimethyl-8-(D-ribityl)lumazine + 2 H2O + Orthophosphate (R04457, EC 2.5.1.78). Catalysed by 6,7-dimethyl-8-ribityllumazine synthase: A8A57_04695.
Step 7: 6,7-Dimethyl-8-(D-ribityl)lumazine <=> Riboflavin. 2 6,7-Dimethyl-8-(D-ribityl)lumazine <=> Riboflavin + 5-Amino-6-(1-D-ribitylamino)uracil (R00066, EC 2.5.1.9). Catalysed by riboflavin synthase: A8A57_09400.
Step 8: Riboflavin <=> FMN. ATP + Riboflavin <=> ADP + FMN (R00549, EC 2.7.1.26). Catalysed by riboflavin kinase / FMN adenylyltransferase: A8A57_03350.
Step 9: FMN <=> FAD. ATP + FMN <=> Diphosphate + FAD (R00161, EC 2.7.7.2). Catalysed by riboflavin kinase / FMN adenylyltransferase: A8A57_03350.

[Menaquinone biosynthesis, chorismate (+ polyprenyl-PP) => menaquinol (module M00116, complete in this genome)]
Step 1: Chorismate <=> Isochorismate (R01717, EC 5.4.4.2). Catalysed by isochorismate synthase: A8A57_05915; menaquinone-specific isochorismate synthase: A8A57_14645.
Step 2: Isochorismate <=> 2-Succinyl-5-enolpyruvyl-6-hydroxy-3-cyclohexene-1-carboxylate. Isochorismate + 2-Oxoglutarate <=> 2-Succinyl-5-enolpyruvyl-6-hydroxy-3-cyclohexene-1-carboxylate + CO2 (R08165, EC 2.2.1.9). Catalysed by 2-succinyl-5-enolpyruvyl-6-hydroxy-3-cyclohexene-1-carboxylate synthase: A8A57_14640.
Step 3: 2-Succinyl-5-enolpyruvyl-6-hydroxy-3-cyclohexene-1-carboxylate <=> (1R,6R)-6-Hydroxy-2-succinylcyclohexa-2,4-diene-1-carboxylate. 2-Succinyl-5-enolpyruvyl-6-hydroxy-3-cyclohexene-1-carboxylate <=> (1R,6R)-6-Hydroxy-2-succinylcyclohexa-2,4-diene-1-carboxylate + Pyruvate (R08166, EC 4.2.99.20). Catalysed by 2-succinyl-6-hydroxy-2,4-cyclohexadiene-1-carboxylate synthase: A8A57_14635.
Step 4: (1R,6R)-6-Hydroxy-2-succinylcyclohexa-2,4-diene-1-carboxylate <=> 2-Succinylbenzoate. 2-Succinylbenzoate + H2O <=> (1R,6R)-6-Hydroxy-2-succinylcyclohexa-2,4-diene-1-carboxylate (R04031, EC 4.2.1.113). Catalysed by o-succinylbenzoate synthase: A8A57_14625.
Step 5: 2-Succinylbenzoate <=> 2-Succinylbenzoyl-CoA. ATP + 2-Succinylbenzoate + CoA <=> AMP + Diphosphate + 2-Succinylbenzoyl-CoA (R04030, EC 6.2.1.26). Catalysed by o-succinylbenzoate---CoA ligase: A8A57_14620.
Step 6: 2-Succinylbenzoyl-CoA <=> 1,4-Dihydroxy-2-naphthoyl-CoA. 2-Succinylbenzoyl-CoA <=> 1,4-Dihydroxy-2-naphthoyl-CoA + H2O (R07263, EC 4.1.3.36). Catalysed by naphthoate synthase: A8A57_14630.
Step 7: 1,4-Dihydroxy-2-naphthoyl-CoA <=> 1,4-Dihydroxy-2-naphthoate. 1,4-Dihydroxy-2-naphthoyl-CoA + H2O <=> 1,4-Dihydroxy-2-naphthoate + CoA (R07262, EC 3.1.2.28). Catalysed by 1,4-dihydroxy-2-naphthoyl-CoA hydrolase: A8A57_09215.
Step 8: 1,4-Dihydroxy-2-naphthoate + all-trans-Polyprenyl diphosphate <=> Demethylmenaquinol. all-trans-Polyprenyl diphosphate + 1,4-Dihydroxy-2-naphthoate <=> Demethylmenaquinol + Diphosphate + CO2 (R10757, EC 2.5.1.74). Catalysed by 1,4-dihydroxy-2-naphthoate polyprenyltransferase: A8A57_21075.
Step 9: Demethylmenaquinol <=> Menaquinol. Demethylmenaquinol + S-Adenosyl-L-methionine <=> Menaquinol + S-Adenosyl-L-homocysteine (R09736, EC 2.1.1.163). Catalysed by demethylmenaquinone methyltransferase / 2-methoxy-6-polyprenyl-1,4-benzoquinol methylase: A8A57_20625.

[Ubiquinone biosynthesis, prokaryotes, chorismate (+ polyprenyl-PP) => ubiquinol (module M00117, complete in this genome)]
Step 1: Chorismate <=> 4-Hydroxybenzoate. 4-Hydroxybenzoate + Pyruvate <=> Chorismate (R01302, EC 4.1.3.40). Catalysed by chorismate lyase: A8A57_01440.
Step 2: 4-Hydroxybenzoate + all-trans-Polyprenyl diphosphate <=> 4-Hydroxy-3-polyprenylbenzoate. all-trans-Polyprenyl diphosphate + 4-Hydroxybenzoate <=> 4-Hydroxy-3-polyprenylbenzoate + Diphosphate (R05000, EC 2.5.1.39). Catalysed by 4-hydroxybenzoate polyprenyltransferase: A8A57_01445.
Step 3: 4-Hydroxy-3-polyprenylbenzoate <=> 2-Polyprenylphenol. 2-Polyprenylphenol + CO2 <=> 4-Hydroxy-3-polyprenylbenzoate (R04985, EC 4.1.1.98). Catalysed by 4-hydroxy-3-polyprenylbenzoate decarboxylase: A8A57_20585; flavin prenyltransferase: A8A57_11470, A8A57_14870.
Step 4: 2-Polyprenylphenol <=> 2-Polyprenyl-6-hydroxyphenol. 2-Polyprenylphenol + NADPH + H+ + Oxygen <=> 2-Polyprenyl-6-hydroxyphenol + NADP+ + H2O (R08768, EC 1.14.13.240). Catalysed by 2-polyprenylphenol 6-hydroxylase: A8A57_17245.
Step 5: 2-Polyprenyl-6-hydroxyphenol <=> 2-Polyprenyl-6-methoxyphenol. 2-Polyprenyl-6-hydroxyphenol + S-Adenosyl-L-methionine <=> 2-Polyprenyl-6-methoxyphenol + S-Adenosyl-L-homocysteine (R08769, EC 2.1.1.222). Catalysed by 2-polyprenyl-6-hydroxyphenyl methylase / 3-demethylubiquinone-9 3-methyltransferase: A8A57_14540.
Step 6: 2-Polyprenyl-6-methoxyphenol <=> 2-Methoxy-6-all-trans-polyprenyl-1,4-benzoquinol. 2-Polyprenyl-6-methoxyphenol + Oxygen <=> 2-Methoxy-6-all-trans-polyprenyl-1,4-benzoquinol + H2O (R12658, EC 1.14.13.-). Catalysed by 2-octaprenyl-6-methoxyphenol hydroxylase: A8A57_17250.
Step 7: 2-Methoxy-6-all-trans-polyprenyl-1,4-benzoquinol <=> 5-Methoxy-2-methyl-3-(all-trans-polyprenyl)benzene-1,4-diol. S-Adenosyl-L-methionine + 2-Methoxy-6-all-trans-polyprenyl-1,4-benzoquinol <=> S-Adenosyl-L-homocysteine + 5-Methoxy-2-methyl-3-(all-trans-polyprenyl)benzene-1,4-diol (R09737, EC 2.1.1.201). Catalysed by demethylmenaquinone methyltransferase / 2-methoxy-6-polyprenyl-1,4-benzoquinol methylase: A8A57_20625.
Step 8: 5-Methoxy-2-methyl-3-(all-trans-polyprenyl)benzene-1,4-diol <=> 3-Demethylubiquinol. 5-Methoxy-2-methyl-3-(all-trans-polyprenyl)benzene-1,4-diol + Reduced acceptor + Oxygen <=> 3-Demethylubiquinol + Acceptor + H2O (R12067, EC 1.14.99.60). Catalysed by 3-demethoxyubiquinol 3-hydroxylase: ubiF (A8A57_06270).
Step 9: 3-Demethylubiquinol <=> Ubiquinol. S-Adenosyl-L-methionine + 3-Demethylubiquinol <=> S-Adenosyl-L-homocysteine + Ubiquinol (R12657, EC 2.1.1.64). Catalysed by 2-polyprenyl-6-hydroxyphenyl methylase / 3-demethylubiquinone-9 3-methyltransferase: A8A57_14540.

[C5 isoprenoid biosynthesis, non-mevalonate pathway (module M00096, complete in this genome)]
Step 1: D-Glyceraldehyde 3-phosphate + Pyruvate <=> 1-Deoxy-D-xylulose 5-phosphate. Pyruvate + D-Glyceraldehyde 3-phosphate <=> 1-Deoxy-D-xylulose 5-phosphate + CO2 (R05636, EC 2.2.1.7). Catalysed by 1-deoxy-D-xylulose-5-phosphate synthase: A8A57_04715.
Step 2: 1-Deoxy-D-xylulose 5-phosphate <=> 2-C-Methyl-D-erythritol 4-phosphate. 2-C-Methyl-D-erythritol 4-phosphate + NADP+ <=> 1-Deoxy-D-xylulose 5-phosphate + NADPH + H+ (R05688, EC 1.1.1.267). Catalysed by 1-deoxy-D-xylulose-5-phosphate reductoisomerase: A8A57_04050.
Step 3: 2-C-Methyl-D-erythritol 4-phosphate <=> 4-(Cytidine 5'-diphospho)-2-C-methyl-D-erythritol. 2-C-Methyl-D-erythritol 4-phosphate + CTP <=> 4-(Cytidine 5'-diphospho)-2-C-methyl-D-erythritol + Diphosphate (R05633, EC 2.7.7.60). Catalysed by 2-C-methyl-D-erythritol 4-phosphate cytidylyltransferase: A8A57_16680.
Step 4: 4-(Cytidine 5'-diphospho)-2-C-methyl-D-erythritol <=> 2-Phospho-4-(cytidine 5'-diphospho)-2-C-methyl-D-erythritol. 4-(Cytidine 5'-diphospho)-2-C-methyl-D-erythritol + ATP <=> 2-Phospho-4-(cytidine 5'-diphospho)-2-C-methyl-D-erythritol + ADP (R05634, EC 2.7.1.148). Catalysed by 4-diphosphocytidyl-2-C-methyl-D-erythritol kinase: A8A57_12215.
Step 5: 2-Phospho-4-(cytidine 5'-diphospho)-2-C-methyl-D-erythritol <=> 2-C-Methyl-D-erythritol 2,4-cyclodiphosphate. 2-Phospho-4-(cytidine 5'-diphospho)-2-C-methyl-D-erythritol <=> 2-C-Methyl-D-erythritol 2,4-cyclodiphosphate + CMP (R05637, EC 4.6.1.12). Catalysed by 2-C-methyl-D-erythritol 2,4-cyclodiphosphate synthase: A8A57_16675.
Step 6: 2-C-Methyl-D-erythritol 2,4-cyclodiphosphate <=> 1-Hydroxy-2-methyl-2-butenyl 4-diphosphate. 2-C-Methyl-D-erythritol 2,4-cyclodiphosphate + 2 Reduced ferredoxin <=> 1-Hydroxy-2-methyl-2-butenyl 4-diphosphate + H2O + 2 Oxidized ferredoxin (R08689, EC 1.17.7.1). Catalysed by (E)-4-hydroxy-3-methylbut-2-enyl-diphosphate synthase: A8A57_15520. Alternatively: 1-Hydroxy-2-methyl-2-butenyl 4-diphosphate + H2O + Oxidized flavodoxin <=> 2-C-Methyl-D-erythritol 2,4-cyclodiphosphate + Reduced flavodoxin (R10859, EC 1.17.7.3). Catalysed by (E)-4-hydroxy-3-methylbut-2-enyl-diphosphate synthase: A8A57_15520.
Step 7: 1-Hydroxy-2-methyl-2-butenyl 4-diphosphate <=> Isopentenyl diphosphate. 1-Hydroxy-2-methyl-2-butenyl 4-diphosphate + 2 Reduced ferredoxin + 2 H+ <=> Isopentenyl diphosphate + 2 Oxidized ferredoxin + H2O (R05884, EC 1.17.7.4). Catalysed by 4-hydroxy-3-methylbut-2-en-1-yl diphosphate reductase: A8A57_03370.
Step 8: Isopentenyl diphosphate <=> Dimethylallyl diphosphate (R01123, EC 5.3.3.2). Catalysed by isopentenyl-diphosphate Delta-isomerase: A8A57_17155.

[Siroheme biosynthesis, glutamyl-tRNA => siroheme (module M00846, complete in this genome)]
Step 1: L-Glutamyl-tRNA(Glu) <=> (S)-4-Amino-5-oxopentanoate. Reaction R04109 (A8A57_12205), as in step 2 of module M00121.
Step 2: (S)-4-Amino-5-oxopentanoate <=> 5-Aminolevulinate. Reaction R02272 (A8A57_03965), as in step 3 of module M00121.
Step 3: 5-Aminolevulinate <=> Porphobilinogen. Reaction R00036 (A8A57_04465), as in step 4 of module M00121.
Step 4: Porphobilinogen <=> Hydroxymethylbilane. Reaction R00084 (A8A57_20745), as in step 5 of module M00121.
Step 5: Hydroxymethylbilane <=> Uroporphyrinogen III. Reaction R03165 (A8A57_20750), as in step 6 of module M00121.
Step 6: Uroporphyrinogen III <=> Precorrin 2. 2 S-Adenosyl-L-methionine + Uroporphyrinogen III <=> 2 S-Adenosyl-L-homocysteine + Precorrin 2 (R03194, EC 2.1.1.107). Catalysed by uroporphyrin-III C-methyltransferase / precorrin-2 dehydrogenase / sirohydrochlorin ferrochelatase: A8A57_16710, A8A57_19750; uroporphyrin-III C-methyltransferase: A8A57_20755.
Step 7: Precorrin 2 <=> Sirohydrochlorin. Precorrin 2 + NAD+ <=> Sirohydrochlorin + NADH + H+ (R03947, EC 1.3.1.76). Catalysed by uroporphyrin-III C-methyltransferase / precorrin-2 dehydrogenase / sirohydrochlorin ferrochelatase: A8A57_16710, A8A57_19750.
Step 8: Sirohydrochlorin <=> Siroheme. Siroheme + 2 H+ <=> Fe2+ + Sirohydrochlorin (R02864, EC 4.99.1.4). Catalysed by uroporphyrin-III C-methyltransferase / precorrin-2 dehydrogenase / sirohydrochlorin ferrochelatase: A8A57_16710, A8A57_19750.

[Ubiquinone biosynthesis, O2-independent, prokaryotes, chorismate (+ polyprenyl-PP) => ubiquinol (module M00989, complete in this genome)]
Step 1: Chorismate <=> 4-Hydroxybenzoate. Reaction R01302 (A8A57_01440), as in step 1 of module M00117.
Step 2: 4-Hydroxybenzoate + all-trans-Polyprenyl diphosphate <=> 4-Hydroxy-3-polyprenylbenzoate. Reaction R05000 (A8A57_01445), as in step 2 of module M00117.
Step 3: 4-Hydroxy-3-polyprenylbenzoate <=> 2-Polyprenylphenol. Reaction R04985 (A8A57_20585, A8A57_11470, A8A57_14870), as in step 3 of module M00117.
Step 4: 2-Polyprenylphenol <=> 2-Polyprenyl-6-hydroxyphenol. 2-Polyprenylphenol + Prephenate + Acceptor <=> 2-Polyprenyl-6-hydroxyphenol + Phenylpyruvate + CO2 + Reduced acceptor (R13439, EC 1.97.1.15). Catalysed by 2-(all-trans-polyprenyl)phenol 6-hydroxylase (prephenate) UbiU: A8A57_18610; 2-(all-trans-polyprenyl)phenol 6-hydroxylase (prephenate) UbiV: A8A57_18615.
Step 5: 2-Polyprenyl-6-hydroxyphenol <=> 2-Polyprenyl-6-methoxyphenol. Reaction R08769 (A8A57_14540), as in step 5 of module M00117.
Step 6: 2-Polyprenyl-6-methoxyphenol <=> 2-Methoxy-6-all-trans-polyprenyl-1,4-benzoquinol. 2-Polyprenyl-6-methoxyphenol + Prephenate + Acceptor <=> 2-Methoxy-6-all-trans-polyprenyl-1,4-benzoquinol + Phenylpyruvate + CO2 + Reduced acceptor (R13440, EC 1.97.1.15). Catalysed by 2-(all-trans-polyprenyl)phenol 6-hydroxylase (prephenate) UbiU: A8A57_18610; 2-(all-trans-polyprenyl)phenol 6-hydroxylase (prephenate) UbiV: A8A57_18615.
Step 7: 2-Methoxy-6-all-trans-polyprenyl-1,4-benzoquinol <=> 5-Methoxy-2-methyl-3-(all-trans-polyprenyl)benzene-1,4-diol. Reaction R09737 (A8A57_20625), as in step 7 of module M00117.
Step 8: 5-Methoxy-2-methyl-3-(all-trans-polyprenyl)benzene-1,4-diol <=> 3-Demethylubiquinol. 5-Methoxy-2-methyl-3-(all-trans-polyprenyl)benzene-1,4-diol + Prephenate + Acceptor <=> 3-Demethylubiquinol + Phenylpyruvate + CO2 + Reduced acceptor (R13441, EC 1.97.1.15). Catalysed by 2-(all-trans-polyprenyl)phenol 6-hydroxylase (prephenate) UbiU: A8A57_18610; 2-(all-trans-polyprenyl)phenol 6-hydroxylase (prephenate) UbiV: A8A57_18615.
Step 9: 3-Demethylubiquinol <=> Ubiquinol. Reaction R12657 (A8A57_14540), as in step 9 of module M00117.

[Shikimate pathway, phosphoenolpyruvate + erythrose-4P => chorismate (module M00022, complete in this genome)]
Step 1: Phosphoenolpyruvate + D-Erythrose 4-phosphate <=> 2-Dehydro-3-deoxy-D-arabino-heptonate 7-phosphate. Phosphoenolpyruvate + D-Erythrose 4-phosphate + H2O <=> 2-Dehydro-3-deoxy-D-arabino-heptonate 7-phosphate + Orthophosphate (R01826, EC 2.5.1.54). Catalysed by 3-deoxy-7-phosphoheptulonate synthase: A8A57_06655, A8A57_09140, A8A57_15920.
Step 2: 2-Dehydro-3-deoxy-D-arabino-heptonate 7-phosphate <=> 3-Dehydroquinate. 2-Dehydro-3-deoxy-D-arabino-heptonate 7-phosphate <=> 3-Dehydroquinate + Orthophosphate (R03083, EC 4.2.3.4). Catalysed by 3-dehydroquinate synthase: A8A57_19785.
Step 3: 3-Dehydroquinate <=> 3-Dehydroshikimate. 3-Dehydroquinate <=> 3-Dehydroshikimate + H2O (R03084, EC 4.2.1.10). Catalysed by 3-dehydroquinate dehydratase II: A8A57_19185.
Step 4: 3-Dehydroshikimate <=> Shikimate. Shikimate + NADP+ <=> 3-Dehydroshikimate + NADPH + H+ (R02413, EC 1.1.1.25). Catalysed by shikimate dehydrogenase: A8A57_19325.
Step 5: Shikimate <=> Shikimate 3-phosphate. ATP + Shikimate <=> ADP + Shikimate 3-phosphate (R02412, EC 2.7.1.71). Catalysed by shikimate kinase: A8A57_04550, A8A57_19790.
Step 6: Shikimate 3-phosphate <=> 5-O-(1-Carboxyvinyl)-3-phosphoshikimate. Phosphoenolpyruvate + Shikimate 3-phosphate <=> Orthophosphate + 5-O-(1-Carboxyvinyl)-3-phosphoshikimate (R03460, EC 2.5.1.19). Catalysed by 3-phosphoshikimate 1-carboxyvinyltransferase: A8A57_07680.
Step 7: 5-O-(1-Carboxyvinyl)-3-phosphoshikimate <=> Chorismate. 5-O-(1-Carboxyvinyl)-3-phosphoshikimate <=> Chorismate + Orthophosphate (R01714, EC 4.2.3.5). Catalysed by chorismate synthase: A8A57_14960.

[Tryptophan biosynthesis, chorismate => tryptophan (module M00023, complete in this genome)]
Step 1: Chorismate <=> Anthranilate. Chorismate + Ammonia <=> Anthranilate + Pyruvate + H2O (R00985, EC 4.1.3.27). Catalysed by anthranilate synthase component I: A8A57_11835; anthranilate synthase/phosphoribosyltransferase: A8A57_11840. Alternatively: Chorismate + L-Glutamine <=> Anthranilate + Pyruvate + L-Glutamate (R00986, EC 4.1.3.27). Catalysed by anthranilate synthase component I: A8A57_11835; anthranilate synthase/phosphoribosyltransferase: A8A57_11840.
Step 2: Anthranilate <=> N-(5-Phospho-D-ribosyl)anthranilate. N-(5-Phospho-D-ribosyl)anthranilate + Diphosphate <=> Anthranilate + 5-Phospho-alpha-D-ribose 1-diphosphate (R01073, EC 2.4.2.18). Catalysed by anthranilate synthase/phosphoribosyltransferase: A8A57_11840.
Step 3: N-(5-Phospho-D-ribosyl)anthranilate <=> 1-(2-Carboxyphenylamino)-1-deoxy-D-ribulose 5-phosphate (R03509, EC 5.3.1.24). Catalysed by indole-3-glycerol phosphate synthase / phosphoribosylanthranilate isomerase: A8A57_11845.
Step 4: 1-(2-Carboxyphenylamino)-1-deoxy-D-ribulose 5-phosphate <=> Indoleglycerol phosphate. 1-(2-Carboxyphenylamino)-1-deoxy-D-ribulose 5-phosphate <=> Indoleglycerol phosphate + CO2 + H2O (R03508, EC 4.1.1.48). Catalysed by indole-3-glycerol phosphate synthase / phosphoribosylanthranilate isomerase: A8A57_11845.
Step 5: Indoleglycerol phosphate <=> L-Tryptophan. L-Serine + Indoleglycerol phosphate <=> L-Tryptophan + D-Glyceraldehyde 3-phosphate + H2O (R02722, EC 4.2.1.20). Catalysed by tryptophan synthase alpha chain: A8A57_11855; tryptophan synthase beta chain: A8A57_11850.

[Glyoxylate cycle (module M00012, complete in this genome)]
Step 1: Acetyl-CoA + Oxaloacetate <=> Citrate. Citrate + CoA <=> Acetyl-CoA + H2O + Oxaloacetate (R00351, EC 2.3.3.1). Catalysed by citrate synthase: A8A57_06490.
Step 2: Citrate <=> cis-Aconitate. Citrate <=> cis-Aconitate + H2O (R01325, EC 4.2.1.3). Catalysed by aconitate hydratase: A8A57_10875, A8A57_11770; aconitate hydratase 2 / 2-methylisocitrate dehydratase: A8A57_03805.
Step 3: cis-Aconitate <=> Isocitrate. Isocitrate <=> cis-Aconitate + H2O (R01900, EC 4.2.1.3). Catalysed by aconitate hydratase: A8A57_10875, A8A57_11770; aconitate hydratase 2 / 2-methylisocitrate dehydratase: A8A57_03805.
Step 4: Isocitrate <=> Glyoxylate. Isocitrate <=> Succinate + Glyoxylate (R00479, EC 4.1.3.1). Catalysed by isocitrate/methylisocitrate lyase: A8A57_01330.
Step 5: Acetyl-CoA + Glyoxylate <=> (S)-Malate. (S)-Malate + CoA <=> Acetyl-CoA + H2O + Glyoxylate (R00472, EC 2.3.3.9). Catalysed by malate synthase: A8A57_01325.
Step 6: (S)-Malate <=> Oxaloacetate. (S)-Malate + NAD+ <=> Oxaloacetate + NADH + H+ (R00342, EC 1.1.1.37). Catalysed by malate dehydrogenase: A8A57_19080.

[Threonine biosynthesis, aspartate => homoserine => threonine (module M00018, complete in this genome)]
Step 1: L-Aspartate <=> 4-Phospho-L-aspartate. ATP + L-Aspartate <=> ADP + 4-Phospho-L-aspartate (R00480, EC 2.7.2.4). Catalysed by aspartate kinase: A8A57_01370; bifunctional aspartokinase / homoserine dehydrogenase 1: A8A57_03255; bifunctional aspartokinase / homoserine dehydrogenase 2: metL (A8A57_21030).
Step 2: 4-Phospho-L-aspartate <=> L-Aspartate 4-semialdehyde. L-Aspartate 4-semialdehyde + Orthophosphate + NADP+ <=> 4-Phospho-L-aspartate + NADPH + H+ (R02291, EC 1.2.1.11). Catalysed by aspartate-semialdehyde dehydrogenase: A8A57_19985.
Step 3: L-Aspartate 4-semialdehyde <=> L-Homoserine. L-Homoserine + NAD+ <=> L-Aspartate 4-semialdehyde + NADH + H+ (R01773, EC 1.1.1.3). Catalysed by bifunctional aspartokinase / homoserine dehydrogenase 1: A8A57_03255; bifunctional aspartokinase / homoserine dehydrogenase 2: metL. Alternatively: L-Homoserine + NADP+ <=> L-Aspartate 4-semialdehyde + NADPH + H+ (R01775, EC 1.1.1.3). Catalysed by bifunctional aspartokinase / homoserine dehydrogenase 1: A8A57_03255; bifunctional aspartokinase / homoserine dehydrogenase 2: metL.
Step 4: L-Homoserine <=> O-Phospho-L-homoserine. ATP + L-Homoserine <=> ADP + O-Phospho-L-homoserine (R01771, EC 2.7.1.39). Catalysed by homoserine kinase: A8A57_03260.
Step 5: O-Phospho-L-homoserine <=> L-Threonine. O-Phospho-L-homoserine + H2O <=> L-Threonine + Orthophosphate (R01466, EC 4.2.3.1). Catalysed by threonine synthase: A8A57_03265.

[Pantothenate biosynthesis, valine/L-aspartate => pantothenate (module M00119, complete in this genome)]
Step 1: L-Valine <=> 3-Methyl-2-oxobutanoic acid. Reaction R01214 (A8A57_20890), as in step 5 of module M00019.
Step 2: 3-Methyl-2-oxobutanoic acid <=> 2-Dehydropantoate. 5,10-Methylenetetrahydrofolate + 3-Methyl-2-oxobutanoic acid + H2O <=> Tetrahydrofolate + 2-Dehydropantoate (R01226, EC 2.1.2.11). Catalysed by 3-methyl-2-oxobutanoate hydroxymethyltransferase: A8A57_03880.
Step 3: 2-Dehydropantoate <=> (R)-Pantoate. (R)-Pantoate + NADP+ <=> 2-Dehydropantoate + NADPH + H+ (R02472, EC 1.1.1.169). Catalysed by 2-dehydropantoate 2-reductase: A8A57_04760.
